One subsystem of SI3_iJN1411final_flux_w_rhamnolipid_biosynthesis (liaochen1988/Source_code_for_Pseudomonas_Metabolomics_Paper), a genome-scale metabolic model of Pseudomonas putida KT2440: 23 reactions and 28 genes.
The model file names no subsystems; reactions are grouped by the subsystem or pathway that their identifiers have in BiGG, VMH, KEGG or MetaCyc, so a group may be only a fragment of its pathway.

1. feruloyl coenzyme A synthetase AMP forming, EC 6.2.1.12
   trans 4 Hydroxycinnamate + ATP + CoA => 4 Coumaroyl CoA + AMP + Diphosphate  (cytosol)
   Genes: PP_3356

2. Enoyl CoA hydratasealdolase
   4 Coumaroyl CoA + H2O => 4 Hydroxybenzaldehyde + Acetyl CoA  (cytosol)
   Genes: PP_3358

3. 4 hydroxybenzoate NADPHoxygen oxidoreductase 3 hydroxylating, EC 1.14.13.2
   4 Hydroxybenzoate + H + Nicotinamide adenine dinucleotide phosphate reduced + O2 => 3 4 Dihydroxybenzoate + H2O + NADP+  (cytosol)
   Genes: PP_3537

4. protocatechuate 3 4 dioxygenase, EC 1.13.11.3
   3 4 Dihydroxybenzoate + O2 => cis cis Butadiene 1 2 4 tricarboxylate + 2 H  (cytosol)
   Genes: PP_4655 and PP_4656

5. 3 carboxy cis cis muconate cycloisomerase, EC 5.5.1.2
   cis cis Butadiene 1 2 4 tricarboxylate + H => 4 Carboxymuconolactone  (cytosol)
   Genes: PP_1379

6. 4 carboxymuconolactone decarboxylase, EC 4.1.1.44
   4 Carboxymuconolactone + H => 5 Oxo 4 5 dihydrofuran 2 acetate + CO2  (cytosol)
   Genes: PP_1381 or PP_3648

7. mucolactone isomerase, EC 5.3.3.4
   mucolactone <=> 5 Oxo 4 5 dihydrofuran 2 acetate  (cytosol)
   Genes: PP_3714

8. 3 oxoadipate enol lactone hydrolase, EC 3.1.1.24
   5 Oxo 4 5 dihydrofuran 2 acetate + H2O => 3 Oxoadipate + H  (cytosol)
   Genes: PP_1380

9. 3 oxoadipate CoA transferase, EC 2.8.3.6
   3 Oxoadipate + Succinyl CoA => 3 Oxoadipyl CoA + Succinate  (cytosol)
   Genes: PP_3951 and PP_3952

10. benzoate 1 2 dioxygenase, EC 1.14.12.10
   Benzoate + H + Nicotinamide adenine dinucleotide reduced + O2 => cis 1 2 Dihydroxycyclohexa 3 5 diene 1 carboxylate + NAD+  (cytosol)
   Genes: (pWW0_102 and pWW0_101 and pWW0_100) or (PP_3161 and PP_3162 and PP_3163)

11. 1 2 dihydrodihydroxybenzoate dehydrogenase, EC 1.3.1.25
   cis 1 2 Dihydroxycyclohexa 3 5 diene 1 carboxylate + NAD+ => Catechol + CO2 + Nicotinamide adenine dinucleotide reduced  (cytosol)
   Genes: PP_3164 or pWW0_099

12. catechol 1 2 dioxygenase, EC 1.13.11.1
   Catechol + O2 => cis cis Muconate + 2 H  (cytosol)
   Genes: PP_3166 or PP_3713

13. muconate cycloisomerase, EC 5.5.1.1
   cis cis Muconate + H <=> mucolactone  (cytosol)
   Genes: PP_3715

14. feruloyl coenzyme A synthetase AMP forming, EC 6.2.1.12
   3 4 Dihydroxy trans cinnamate + ATP + CoA => AMP + Caffeoyl CoA + Diphosphate  (cytosol)
   Genes: PP_3356

15. Enoyl CoA hydratasealdolase
   Caffeoyl CoA + H2O => 3 4 dihydroxybenzaldehyde + Acetyl CoA  (cytosol)
   Genes: PP_3358

16. Vanillin NAD oxidoreductase 34dhbald, EC 1.2.1.67
   3 4 dihydroxybenzaldehyde + H2O + NAD+ => 3 4 Dihydroxybenzoate + 2 H + Nicotinamide adenine dinucleotide reduced  (cytosol)
   Genes: PP_3357

17. coniferyl alcohol dehydrogenase
   Coniferol + NAD+ => Coniferyl aldehyde + H + Nicotinamide adenine dinucleotide reduced  (cytosol)

18. coniferyl aldehyde dehydrogenase, EC 1.2.1.68
   Coniferyl aldehyde + H2O + NAD+ => Ferulate + 2 H + Nicotinamide adenine dinucleotide reduced  (cytosol)
   Genes: PP_5120

19. feruloyl coenzyme A synthetase AMP forming, EC 6.2.1.12
   ATP + CoA + Ferulate => AMP + Feruloyl CoA + Diphosphate  (cytosol)
   Genes: PP_3356

20. enoyl coa hydratasealdolase, EC 4.1.2.41
   Feruloyl CoA + H2O => Acetyl CoA + Vanillin  (cytosol)
   Genes: PP_3358

21. VanillinNAD oxidoreductase, EC 1.2.1.67
   H2O + NAD+ + Vanillin => 2 H + Nicotinamide adenine dinucleotide reduced + Vanillate  (cytosol)
   Genes: PP_3357

22. vanillateoxygen oxidoreductase demethylating, EC 1.14.13.82
   H + Nicotinamide adenine dinucleotide reduced + O2 + Vanillate => 3 4 Dihydroxybenzoate + Formaldehyde + H2O + NAD+  (cytosol)
   Genes: PP_3736 and PP_3737

23. dehydroshikimate dehydratase, EC 4.2.1.118
   3 Dehydroshikimate => 3 4 Dihydroxybenzoate + H2O  (cytosol)
   Genes: PP_2554

Subsystem: Aromatic Compounds Degradation, B Ketoadipate pathway